Pathway: Microbial metabolism in diverse environments - Rhizobium sp. K102
KEGG pathway rhik01120
Organism: Rhizobium sp. K102 (Prokaryotes > Bacteria > Alphaproteobacteria > Rhizobium)
Projected from a reference pathway through KEGG orthologs, so not all of it need apply to this organism.
Only part of this genome's gene assignments is listed here.
Class: Pathway map

Pentose phosphate pathway, oxidative phase, glucose-6P => ribulose-5P (module M00006, complete in this genome)
(1) beta-D-Glucose 6-phosphate <=> D-Glucono-1,5-lactone 6-phosphate. beta-D-Glucose 6-phosphate + NADP+ <=> D-Glucono-1,5-lactone 6-phosphate + NADPH + H+ (R02736, EC 1.1.1.363, 1.1.1.49). Catalysed by glucose-6-phosphate 1-dehydrogenase: zwf (MHI61_17430), zwf (MHI61_20025). Alternatively: beta-D-Glucose 6-phosphate + NAD+ <=> D-Glucono-1,5-lactone 6-phosphate + NADH + H+ (R10907, EC 1.1.1.363). Catalysed by glucose-6-phosphate 1-dehydrogenase: zwf.
(2) D-Glucono-1,5-lactone 6-phosphate <=> 6-Phospho-D-gluconate. D-Glucono-1,5-lactone 6-phosphate + H2O <=> 6-Phospho-D-gluconate (R02035, EC 3.1.1.31). Catalysed by 6-phosphogluconolactonase: pgl (MHI61_20030).
(3) 6-Phospho-D-gluconate <=> D-Ribulose 5-phosphate. 6-Phospho-D-gluconate + NADP+ <=> D-Ribulose 5-phosphate + CO2 + NADPH + H+ (R01528, EC 1.1.1.44). Catalysed by 6-phosphogluconate dehydrogenase: gndA (MHI61_11175), gnd (MHI61_27155). Alternatively: 6-Phospho-D-gluconate + NAD+ <=> D-Ribulose 5-phosphate + CO2 + NADH + H+ (R10221, EC 1.1.1.343). Catalysed by 6-phosphogluconate dehydrogenase: gndA, gnd.

Entner-Doudoroff pathway, glucose-6P => glyceraldehyde-3P + pyruvate (module M00008, complete in this genome)
(1) beta-D-Glucose 6-phosphate <=> D-Glucono-1,5-lactone 6-phosphate. Reaction R02736 (zwf), as in step 1 of module M00006.
(2) D-Glucono-1,5-lactone 6-phosphate <=> 6-Phospho-D-gluconate. Reaction R02035 (pgl), as in step 2 of module M00006.
(3) 6-Phospho-D-gluconate <=> 2-Dehydro-3-deoxy-6-phospho-D-gluconate. 6-Phospho-D-gluconate <=> 2-Dehydro-3-deoxy-6-phospho-D-gluconate + H2O (R02036, EC 4.2.1.12). Catalysed by phosphogluconate dehydratase: edd (MHI61_20035).
(4) 2-Dehydro-3-deoxy-6-phospho-D-gluconate <=> D-Glyceraldehyde 3-phosphate + Pyruvate (R05605, EC 4.1.2.14). Catalysed by 2-dehydro-3-deoxyphosphogluconate aldolase / (4S)-4-hydroxy-2-oxoglutarate aldolase: MHI61_26370.

Assimilatory nitrate reduction, nitrate => ammonia (module M00531, complete in this genome)
(1) Nitrate <=> Nitrite. Reaction R00791 or R00794 or R00796 or R00798.
(2) Nitrite <=> Ammonia. Ammonia + 3 NAD+ + 2 H2O <=> Nitrite + 3 NADH + 3 H+ (R00787, EC 1.7.1.4). Catalysed by nitrite reductase [NAD(P)H] large subunit: nirB (MHI61_14500). Alternatively: Ammonia + 3 NADP+ + 2 H2O <=> Nitrite + 3 NADPH + 3 H+ (R00789, EC 1.7.1.4). Catalysed by nitrite reductase [NAD(P)H] large subunit: nirB.

CAM (Crassulacean acid metabolism), dark (module M00168, complete in this genome)
(1) Phosphoenolpyruvate + CO2 <=> Oxaloacetate. Orthophosphate + Oxaloacetate <=> H2O + Phosphoenolpyruvate + CO2 (R00345, EC 4.1.1.31). Catalysed by phosphoenolpyruvate carboxylase: ppc (MHI61_12455).
(2) Oxaloacetate <=> (S)-Malate. (S)-Malate + NAD+ <=> Oxaloacetate + NADH + H+ (R00342, EC 1.1.1.37). Catalysed by malate dehydrogenase: mdh (MHI61_25095).

Ectoine degradation, ectoine => aspartate (module M00919, complete in this genome)
(1) Ectoine <=> N(alpha)-Acetyl-L-2,4-diaminobutyrate. Ectoine + H2O <=> N(alpha)-Acetyl-L-2,4-diaminobutyrate (R09800, EC 3.5.4.44). Catalysed by ectoine hydrolase: doeA (MHI61_30135).
(2) N(alpha)-Acetyl-L-2,4-diaminobutyrate <=> L-2,4-Diaminobutanoate. N(alpha)-Acetyl-L-2,4-diaminobutyrate + H2O <=> L-2,4-Diaminobutanoate + Acetate (R09801, EC 3.5.1.125). Catalysed by N2-acetyl-L-2,4-diaminobutanoate deacetylase: doeB (MHI61_30130).
(3) L-2,4-Diaminobutanoate <=> L-Aspartate 4-semialdehyde. Reaction R06977.
(4) L-Aspartate 4-semialdehyde <=> L-Aspartate. Reaction R09805.

Pentose phosphate pathway (Pentose phosphate cycle) (module M00004, partly present)
(1) beta-D-Glucose 6-phosphate <=> D-Glucono-1,5-lactone 6-phosphate. Reaction R02736 (zwf), as in step 1 of module M00006. Alternatively: Reaction R10907 (zwf), as in step 1 of module M00006.
(2) D-Glucono-1,5-lactone 6-phosphate <=> 6-Phospho-D-gluconate. Reaction R02035 (pgl), as in step 2 of module M00006.
(3) 6-Phospho-D-gluconate <=> D-Ribulose 5-phosphate. Reaction R01528 (gndA, gnd), as in step 3 of module M00006. Alternatively: Reaction R10221 (gndA, gnd), as in step 3 of module M00006.
(4) D-Ribulose 5-phosphate <=> D-Xylulose 5-phosphate. Reaction R01529.
(5) From the product of step 3: D-Ribulose 5-phosphate <=> D-Ribose 5-phosphate. D-Ribose 5-phosphate <=> D-Ribulose 5-phosphate (R01056, EC 5.3.1.6). Catalysed by ribose 5-phosphate isomerase A: rpiA (MHI61_11655).
(6) D-Ribose 5-phosphate + D-Xylulose 5-phosphate <=> Sedoheptulose 7-phosphate + D-Glyceraldehyde 3-phosphate. Reaction R01641.
(7) Sedoheptulose 7-phosphate + D-Glyceraldehyde 3-phosphate <=> D-Erythrose 4-phosphate + D-Fructose 6-phosphate (R08575, EC 2.2.1.2). Catalysed by transaldolase: tal (MHI61_26200).
(8) D-Erythrose 4-phosphate + D-Xylulose 5-phosphate <=> D-Fructose 6-phosphate + D-Glyceraldehyde 3-phosphate. Reaction R01067.
(9) D-Fructose 6-phosphate <=> alpha-D-Glucose 6-phosphate. alpha-D-Glucose 6-phosphate <=> D-Fructose 6-phosphate (R13199, EC 5.3.1.9). Catalysed by glucose-6-phosphate isomerase: pgi (MHI61_21225).
(10) alpha-D-Glucose 6-phosphate <=> beta-D-Glucose 6-phosphate (R02739, EC 5.3.1.9). Catalysed by glucose-6-phosphate isomerase: pgi.

Reductive pentose phosphate cycle (Calvin cycle) (module M00165, partly present)
(1) CO2 + D-Ribulose 1,5-bisphosphate <=> 3-Phospho-D-glycerate. Reaction R00024.
(2) 3-Phospho-D-glycerate <=> 3-Phospho-D-glyceroyl phosphate. ATP + 3-Phospho-D-glycerate <=> ADP + 3-Phospho-D-glyceroyl phosphate (R01512, EC 2.7.2.3). Catalysed by phosphoglycerate kinase: MHI61_27090.
(3) 3-Phospho-D-glyceroyl phosphate <=> D-Glyceraldehyde 3-phosphate. D-Glyceraldehyde 3-phosphate + Orthophosphate + NAD+ <=> 3-Phospho-D-glyceroyl phosphate + NADH + H+ (R01061, EC 1.2.1.12). Catalysed by glyceraldehyde 3-phosphate dehydrogenase (phosphorylating): gap (MHI61_27110).
(4) D-Glyceraldehyde 3-phosphate <=> Glycerone phosphate (R01015, EC 5.3.1.1). Catalysed by triosephosphate isomerase (TIM): tpiA (MHI61_12630).
(5) D-Glyceraldehyde 3-phosphate + Glycerone phosphate <=> D-Fructose 1,6-bisphosphate. D-Fructose 1,6-bisphosphate <=> Glycerone phosphate + D-Glyceraldehyde 3-phosphate (R01068, EC 4.1.2.13). Catalysed by fructose-bisphosphate aldolase, class II: fba (MHI61_30715).
(6) D-Fructose 1,6-bisphosphate <=> D-Fructose 6-phosphate. Reaction R00762.
(7) D-Fructose 6-phosphate + D-Glyceraldehyde 3-phosphate <=> D-Erythrose 4-phosphate + D-Xylulose 5-phosphate. Reaction R01067.
(8) D-Erythrose 4-phosphate + Glycerone phosphate <=> Sedoheptulose 1,7-bisphosphate. Sedoheptulose 1,7-bisphosphate <=> Glycerone phosphate + D-Erythrose 4-phosphate (R01829, EC 4.1.2.13). Catalysed by fructose-bisphosphate aldolase, class II: fba.
(9) From the product of step 7: D-Erythrose 4-phosphate + D-Fructose 6-phosphate <=> Sedoheptulose 7-phosphate + D-Glyceraldehyde 3-phosphate. Reaction R08575 (tal), as in step 7 of module M00004.
(10) From the product of step 8: Sedoheptulose 1,7-bisphosphate <=> Sedoheptulose 7-phosphate. Reaction R01845.
(11) Sedoheptulose 7-phosphate + D-Glyceraldehyde 3-phosphate <=> D-Ribose 5-phosphate + D-Xylulose 5-phosphate. Reaction R01641.
(12) D-Ribose 5-phosphate <=> D-Ribulose 5-phosphate. Reaction R01056 (rpiA), as in step 5 of module M00004.
(13) From the product of step 11: D-Xylulose 5-phosphate <=> D-Ribulose 5-phosphate. Reaction R01529.
(14) D-Ribulose 5-phosphate <=> D-Ribulose 1,5-bisphosphate. Reaction R01523.

Catechol ortho-cleavage, catechol => 3-oxoadipate (module M00568, partly present)
(1) Catechol <=> cis,cis-Muconate. Catechol + Oxygen <=> cis,cis-Muconate (R00817, EC 1.13.11.1). Catalysed by catechol 1,2-dioxygenase: MHI61_13840.
(2) cis,cis-Muconate <=> (S)-5-Oxo-2,5-dihydrofuran-2-acetate. Reaction R06989.
(3) (S)-5-Oxo-2,5-dihydrofuran-2-acetate <=> 2-Oxo-2,3-dihydrofuran-5-acetate. Reaction R06990.
(4) 2-Oxo-2,3-dihydrofuran-5-acetate <=> 3-Oxoadipate. 2-Oxo-2,3-dihydrofuran-5-acetate + H2O <=> 3-Oxoadipate (R02991, EC 3.1.1.24). Catalysed by 3-oxoadipate enol-lactonase: pcaD (MHI61_05225).

Further reactions
* Acetyl-CoA <=> Malonyl-CoA. ATP + Acetyl-CoA + HCO3- <=> ADP + Orthophosphate + Malonyl-CoA (R00742, EC 6.4.1.2). Catalysed by acetyl-CoA carboxylase, biotin carboxylase subunit: accC (MHI61_14080), accC (MHI61_31380); acetyl-CoA carboxylase carboxyl transferase subunit beta: accD (MHI61_23700).
* (R)-Methylmalonyl-CoA <=> Succinyl-CoA (R00833, EC 5.4.99.2). Catalysed by methylmalonyl-CoA mutase: scpA (MHI61_02380).
* Succinate <=> Fumarate. Quinone + Succinate <=> Hydroquinone + Fumarate (R02164, EC 1.3.5.1). Catalysed by succinate dehydrogenase membrane anchor subunit: sdhD (MHI61_25060).
* Fumarate <=> (S)-Malate. (S)-Malate <=> Fumarate + H2O (R01082, EC 4.2.1.2). Catalysed by fumarate hydratase, class II: fumC (MHI61_11635).
* Pyruvate <=> Phosphoenolpyruvate. ATP + Pyruvate + Orthophosphate <=> AMP + Phosphoenolpyruvate + Diphosphate (R00206, EC 2.7.9.1). Catalysed by pyruvate, orthophosphate dikinase: ppdK (MHI61_18595).
* Pyruvate <=> Oxaloacetate. ATP + Pyruvate + HCO3- <=> ADP + Orthophosphate + Oxaloacetate (R00344, EC 6.4.1.1). Catalysed by pyruvate carboxylase: pyc (MHI61_24520).
* Succinate <=> Succinyl-CoA. ATP + Succinate + CoA <=> ADP + Orthophosphate + Succinyl-CoA (R00405, EC 6.2.1.5). Catalysed by succinyl-CoA synthetase alpha subunit: sucD (MHI61_25105); succinyl-CoA synthetase beta subunit: sucC (MHI61_25100).
* 2-Oxoglutarate <=> L-Glutamate. L-Glutamate + NADP+ + H2O <=> 2-Oxoglutarate + Ammonia + NADPH + H+ (R00248, EC 1.4.1.13). Catalysed by glutamate synthase (NADPH) large chain: gltB (MHI61_26800); glutamate synthase (NADPH) small chain: MHI61_26805.
* D-Lysine <=> 6-Amino-2-oxohexanoate (R13034). Catalysed by D-lysine oxidase: MHI61_19840.
* L-2-Aminoadipate 6-semialdehyde <=> L-2-Aminoadipate (R13037). Catalysed by L-aminoadipate-semialdehyde dehydrogenase: MHI61_24260.
* D-Glycerate <=> 2-Phospho-D-glycerate. D-Glycerate + ATP <=> 2-Phospho-D-glycerate + ADP (R08572, EC 2.7.1.165). Catalysed by glycerate 2-kinase: MHI61_02335.
* 2-Phospho-D-glycerate <=> Phosphoenolpyruvate. 2-Phospho-D-glycerate <=> Phosphoenolpyruvate + H2O (R00658, EC 4.2.1.11). Catalysed by enolase 1/2/3: eno (MHI61_12415), eno (MHI61_13655).
* 3-Oxoadipyl-CoA <=> Succinyl-CoA. Succinyl-CoA + Acetyl-CoA <=> CoA + 3-Oxoadipyl-CoA (R00829, EC 2.3.1.174). Catalysed by 3-oxoadipyl-CoA thiolase: pcaF (MHI61_05620).
* 10-Formyltetrahydrofolate <=> 5,10-Methenyltetrahydrofolate. 5,10-Methenyltetrahydrofolate + H2O <=> 10-Formyltetrahydrofolate + H+ (R01655, EC 3.5.4.9). Catalysed by methylenetetrahydrofolate dehydrogenase (NADP+) / methenyltetrahydrofolate cyclohydrolase: folD (MHI61_20075).
* 5,10-Methenyltetrahydrofolate <=> 5,10-Methylenetetrahydrofolate. 5,10-Methylenetetrahydrofolate + NADP+ <=> 5,10-Methenyltetrahydrofolate + NADPH (R01220, EC 1.5.1.5). Catalysed by methylenetetrahydrofolate dehydrogenase (NADP+) / methenyltetrahydrofolate cyclohydrolase: folD.
* 5,10-Methylenetetrahydrofolate <=> 5-Methyltetrahydrofolate. 5-Methyltetrahydrofolate + NAD+ <=> 5,10-Methylenetetrahydrofolate + NADH + H+ (R07168, EC 1.5.1.54). Catalysed by methylenetetrahydrofolate reductase (NADH): metF (MHI61_09025).
* Maleic acid <=> Fumarate (R01087, EC 5.2.1.1). Catalysed by maleate isomerase: eutA (MHI61_30150).
* (2R)-3-Sulfolactate <=> 3-Sulfopyruvate. (2R)-3-Sulfolactate + NAD+ <=> 3-Sulfopyruvate + NADH + H+ (R07136, EC 1.1.1.37). Catalysed by malate dehydrogenase: mdh.
* 4-Phospho-L-aspartate <=> L-Aspartate 4-semialdehyde. L-Aspartate 4-semialdehyde + Orthophosphate + NADP+ <=> 4-Phospho-L-aspartate + NADPH + H+ (R02291, EC 1.2.1.11). Catalysed by aspartate-semialdehyde dehydrogenase: MHI61_23955.
* D-Galacturonate <=> D-Tagaturonate (R01983, EC 5.3.1.12). Catalysed by glucuronate isomerase: uxaC (MHI61_23330).
* Sulfate <=> Adenylyl sulfate. ATP + Sulfate <=> Diphosphate + Adenylyl sulfate (R00529, EC 2.7.7.4). Catalysed by sulfate adenylyltransferase subunit 2: cysD (MHI61_17745).
* 3-(Methylthio)propanoyl-CoA <=> 3-(Methylthio)acryloyl-CoA. 3-(Methylthio)propanoyl-CoA + Acceptor <=> 3-(Methylthio)acryloyl-CoA + Reduced acceptor (R11130, EC 1.3.99.41). Catalysed by 3-(methylsulfanyl)propanoyl-CoA dehydrogenase: MHI61_19070.
* Acetylene <=> Ethylene. Acetylene + Reduced ferredoxin + 2 H+ + ATP + H2O <=> Ethylene + Oxidized ferredoxin + ADP + Orthophosphate (R05496, EC 1.18.6.1). Catalysed by nitrogenase iron protein NifH: nifH (MHI61_01520).
* Glycolate <=> Glyoxylate. Glycolate + Oxygen <=> Glyoxylate + Hydrogen peroxide (R00475, EC 1.1.3.15). Catalysed by glycolate dehydrogenase FAD-binding subunit: MHI61_19555.
* Glycolate <=> Glyoxylate. Glycolate + Acceptor <=> Glyoxylate + Reduced acceptor (R00476, EC 1.1.99.14). Catalysed by glycolate dehydrogenase FAD-binding subunit: MHI61_19555.
* Pyruvate <=> Phosphoenolpyruvate. ATP + Pyruvate <=> ADP + Phosphoenolpyruvate (R00200, EC 2.7.1.40). Catalysed by pyruvate kinase: pyk (MHI61_26920).
* Pyruvate <=> Acetyl-CoA. Pyruvate + CoA + NAD+ <=> Acetyl-CoA + CO2 + NADH + H+ (R00209, EC 1.2.1.104). Catalysed by pyruvate dehydrogenase E1 component subunit alpha: pdhA (MHI61_13645); dihydrolipoyl dehydrogenase: lpdA (MHI61_13620), lpdA (MHI61_25145), lpdA (MHI61_30805).
* 4-Methylcatechol <=> 3-Methyl-cis,cis-hexadienedioate. 4-Methylcatechol + Oxygen <=> 3-Methyl-cis,cis-hexadienedioate (R05299, EC 1.13.11.1). Catalysed by catechol 1,2-dioxygenase: MHI61_13840.
* L-Glutamate <=> L-Glutamine. 2 L-Glutamate + NADP+ <=> L-Glutamine + 2-Oxoglutarate + NADPH + H+ (R00114, EC 1.4.1.13). Catalysed by glutamate synthase (NADPH) large chain: gltB; glutamate synthase (NADPH) small chain: MHI61_26805.
* 2-Oxoglutarate <=> Succinyl-CoA. 2-Oxoglutarate + CoA + NAD+ <=> Succinyl-CoA + CO2 + NADH + H+ (R08549, EC 1.2.1.105). Catalysed by dihydrolipoyl dehydrogenase: lpdA; 2-oxoglutarate dehydrogenase E2 component (dihydrolipoamide succinyltransferase): odhB (MHI61_25120).
* L-Glutamate <=> L-Glutamyl-tRNA(Glu). tRNA(Glu) + L-Glutamate + ATP <=> L-Glutamyl-tRNA(Glu) + Diphosphate + AMP (R05578, EC 6.1.1.17). Catalysed by glutamyl-tRNA synthetase: gltX (MHI61_26260).
* 5-Aminolevulinate <=> Porphobilinogen. 2 5-Aminolevulinate <=> Porphobilinogen + 2 H2O (R00036, EC 4.2.1.24). Catalysed by porphobilinogen synthase: hemB (MHI61_15910).
* Porphobilinogen <=> Hydroxymethylbilane. 4 Porphobilinogen + H2O <=> Hydroxymethylbilane + 4 Ammonia (R00084, EC 2.5.1.61). Catalysed by hydroxymethylbilane synthase: hemC (MHI61_25020).
* Uroporphyrinogen III <=> Precorrin 2. 2 S-Adenosyl-L-methionine + Uroporphyrinogen III <=> 2 S-Adenosyl-L-homocysteine + Precorrin 2 (R03194, EC 2.1.1.107). Catalysed by uroporphyrin-III C-methyltransferase / precorrin-2 dehydrogenase / sirohydrochlorin ferrochelatase: cysG (MHI61_13490); uroporphyrin-III C-methyltransferase: cobA (MHI61_11100).
* Precorrin 2 <=> Sirohydrochlorin. Precorrin 2 + NAD+ <=> Sirohydrochlorin + NADH + H+ (R03947, EC 1.3.1.76). Catalysed by uroporphyrin-III C-methyltransferase / precorrin-2 dehydrogenase / sirohydrochlorin ferrochelatase: cysG.
* Isocitrate <=> Glyoxylate. Isocitrate <=> Succinate + Glyoxylate (R00479, EC 4.1.3.1). Catalysed by isocitrate/methylisocitrate lyase: aceA (MHI61_19975).
* 3-Phospho-D-glycerate <=> 3-Phosphonooxypyruvate. 3-Phospho-D-glycerate + NAD+ <=> 3-Phosphonooxypyruvate + NADH + H+ (R01513, EC 1.1.1.95). Catalysed by D-3-phosphoglycerate dehydrogenase / 2-oxoglutarate reductase: MHI61_12450.
* D-Lysine <=> 6-Amino-2-oxohexanoate. D-Lysine + 2-Oxo acid <=> 6-Amino-2-oxohexanoate + D-Amino acid (R02851, EC 2.6.1.21). Catalysed by D-alanine transaminase: MHI61_13520.
* L-Serine <=> O-Acetyl-L-serine. L-Serine + Acetyl-CoA <=> O-Acetyl-L-serine + CoA (R00586, EC 2.3.1.30). Catalysed by serine O-acetyltransferase: cysE (MHI61_13880), cysE (MHI61_26425).
* 2-Phospho-D-glycerate <=> 3-Phospho-D-glycerate (R01518, EC 5.4.2.11). Catalysed by 2,3-bisphosphoglycerate-dependent phosphoglycerate mutase: MHI61_11765, MHI61_22910.
* alpha-D-Glucose 6-phosphate <=> beta-D-Fructose 6-phosphate (R02740, EC 5.3.1.9). Catalysed by glucose-6-phosphate isomerase: pgi.
* Homogentisate <=> 4-Maleylacetoacetate. Homogentisate + Oxygen <=> 4-Maleylacetoacetate (R02519, EC 1.13.11.5). Catalysed by homogentisate 1,2-dioxygenase: hmgA (MHI61_14705).
* 4-Maleylacetoacetate <=> 4-Fumarylacetoacetate (R03181, EC 5.2.1.2). Catalysed by maleylacetoacetate isomerase: maiA (MHI61_06315), maiA (MHI61_11475), maiA (MHI61_14695).
* 3,4-Dihydroxybenzoate <=> 3-Carboxy-cis,cis-muconate. 3,4-Dihydroxybenzoate + Oxygen <=> 3-Carboxy-cis,cis-muconate (R01631, EC 1.13.11.3). Catalysed by protocatechuate 3,4-dioxygenase, alpha subunit: pcaG (MHI61_05210); protocatechuate 3,4-dioxygenase, beta subunit: pcaH (MHI61_05215).
* 4-Hydroxybenzoate <=> 3,4-Dihydroxybenzoate. 4-Hydroxybenzoate + Oxygen + NADPH + H+ <=> 3,4-Dihydroxybenzoate + NADP+ + H2O (R01298, EC 1.14.13.2). Catalysed by p-hydroxybenzoate 3-monooxygenase: pobA (MHI61_27395).
* Formaldehyde <=> Formate. Formaldehyde + NAD+ + H2O <=> Formate + NADH + H+ (R00604, EC 1.2.1.46). Catalysed by glutathione-independent formaldehyde dehydrogenase: fdhA (MHI61_31805).
* Formaldehyde <=> S-(Hydroxymethyl)glutathione. Glutathione + Formaldehyde <=> S-(Hydroxymethyl)glutathione (R06982, EC 4.4.1.22). Catalysed by S-(hydroxymethyl)glutathione synthase: gfa (MHI61_28250), gfa (MHI61_29960).
* S-Formylglutathione <=> Formate. S-Formylglutathione + H2O <=> Formate + Glutathione (R00527, EC 3.1.2.12). Catalysed by S-formylglutathione hydrolase: fghA (MHI61_28255), fghA (MHI61_29955).
* 2-Dehydro-3-deoxy-D-gluconate <=> (4S)-4,6-Dihydroxy-2,5-dioxohexanoate. 2-Dehydro-3-deoxy-D-gluconate + NAD+ <=> (4S)-4,6-Dihydroxy-2,5-dioxohexanoate + NADH + H+ (R01542, EC 1.1.1.127). Catalysed by 2-dehydro-3-deoxy-D-gluconate 5-dehydrogenase: kduD (MHI61_04615).
* 5-Hydroxyectoine <=> (2S,3S)-2-Acetamido-3-hydroxy-4-aminobutyrate. 5-Hydroxyectoine + H2O <=> (2S,3S)-2-Acetamido-3-hydroxy-4-aminobutyrate (R13638, EC 3.5.4.44). Catalysed by ectoine hydrolase: doeA.
* (2S,3S)-2-Acetamido-3-hydroxy-4-aminobutyrate <=> 4-Amino-L-allothreonine. (2S,3S)-2-Acetamido-3-hydroxy-4-aminobutyrate + H2O <=> 4-Amino-L-allothreonine + Acetate (R13639, EC 3.5.1.125). Catalysed by N2-acetyl-L-2,4-diaminobutanoate deacetylase: doeB.
* 2-Oxohept-3-enedioate <=> 2,4-Dihydroxyhept-2-enedioate. 2-Oxohept-3-enedioate + H2O <=> 2,4-Dihydroxyhept-2-enedioate (R04132, EC 4.2.1.-). Catalysed by 2-oxo-hept-3-ene-1,7-dioate hydratase: hpaH (MHI61_13845).
* 5-Hydroxyisourate <=> 5-Hydroxy-2-oxo-4-ureido-2,5-dihydro-1H-imidazole-5-carboxylate. 5-Hydroxyisourate + H2O <=> 5-Hydroxy-2-oxo-4-ureido-2,5-dihydro-1H-imidazole-5-carboxylate (R06601, EC 3.5.2.17). Catalysed by 5-hydroxyisourate hydrolase: uraH (MHI61_07685).
* (S)-Allantoin <=> Allantoate. (S)-Allantoin + H2O <=> Allantoate (R02425, EC 3.5.2.5). Catalysed by allantoinase: puuE (MHI61_07665).
* Urea <=> HCO3- + Ammonia. Urea + 2 H2O <=> HCO3- + 2 Ammonia (R13420, EC 3.5.1.5). Catalysed by urease subunit alpha: ureC (MHI61_06855).
* (S)-Ureidoglycine <=> (S)-Ureidoglycolate. (S)-Ureidoglycine + H2O <=> (S)-Ureidoglycolate + Ammonia (R05554, EC 3.5.3.26). Catalysed by (S)-ureidoglycine aminohydrolase: MHI61_04295.
* Acrylamide <=> Acrylonitrile. Acrylamide <=> Acrylonitrile + H2O (R05379, EC 4.2.1.84). Catalysed by nitrile hydratase subunit beta: nthB (MHI61_09495).
* 3'-Phosphoadenylyl sulfate <=> Adenylyl sulfate. 3'-Phosphoadenylyl sulfate + H2O <=> Adenylyl sulfate + Orthophosphate (R00508, EC 3.1.3.7). Catalysed by 3'(2'), 5'-bisphosphate nucleotidase: cysQ (MHI61_06745).
* Nitrogen <=> Ammonia. 16 ATP + Nitrogen + 8 Reduced ferredoxin + 8 H+ + 16 H2O <=> 16 Orthophosphate + 16 ADP + 8 Oxidized ferredoxin + 2 Ammonia + Hydrogen (R05185, EC 1.18.6.1). Catalysed by nitrogenase iron protein NifH: nifH.
* Thiosulfate <=> Sulfite. Thiosulfate + Cyanide ion <=> Sulfite + Thiocyanate (R01931, EC 2.8.1.1). Catalysed by thiosulfate/3-mercaptopyruvate sulfurtransferase: sseA (MHI61_14555).
* D-Glucose 1-phosphate <=> UDP-glucose. UTP + D-Glucose 1-phosphate <=> Diphosphate + UDP-glucose (R00289, EC 2.7.7.9). Catalysed by UTP--glucose-1-phosphate uridylyltransferase: galU (MHI61_26820).
* O-Phospho-L-serine <=> L-Serine. O-Phospho-L-serine + H2O <=> L-Serine + Orthophosphate (R00582, EC 3.1.3.3). Catalysed by phosphoserine phosphatase: serB (MHI61_09430).
* D-Fructose 1-phosphate <=> Glycerone phosphate. D-Fructose 1-phosphate <=> Glycerone phosphate + D-Glyceraldehyde (R02568, EC 4.1.2.13). Catalysed by fructose-bisphosphate aldolase, class II: fba.
* D-Glucono-1,5-lactone <=> D-Gluconic acid. D-Glucono-1,5-lactone + H2O <=> D-Gluconic acid (R01519, EC 3.1.1.17). Catalysed by gluconolactonase: MHI61_31875, MHI61_32515.
* 2-Deoxy-5-keto-D-gluconic acid <=> 2-Deoxy-5-keto-D-gluconic acid 6-phosphate. 2-Deoxy-5-keto-D-gluconic acid + ATP <=> 2-Deoxy-5-keto-D-gluconic acid 6-phosphate + ADP (R05661, EC 2.7.1.92). Catalysed by 5-dehydro-2-deoxygluconokinase: iolC (MHI61_16540).
* D-Glucuronate <=> D-Fructuronate (R01482, EC 5.3.1.12). Catalysed by glucuronate isomerase: uxaC.
* O-Phospho-L-homoserine <=> L-Threonine. O-Phospho-L-homoserine + H2O <=> L-Threonine + Orthophosphate (R01466, EC 4.2.3.1). Catalysed by threonine synthase: thrC (MHI61_18720).
* L-Homoserine <=> O-Succinyl-L-homoserine. Succinyl-CoA + L-Homoserine <=> CoA + O-Succinyl-L-homoserine (R01777, EC 2.3.1.46). Catalysed by homoserine O-succinyltransferase/O-acetyltransferase: metA (MHI61_24365).
* L-Rhamnose <=> L-Rhamnulose (R02437, EC 5.3.1.14). Catalysed by L-rhamnose isomerase / sugar isomerase: rhaI (MHI61_04010).
* epsilon-Caprolactone <=> 6-Hydroxyhexanoic acid. epsilon-Caprolactone + H2O <=> 6-Hydroxyhexanoic acid (R03751, EC 3.1.1.17). Catalysed by gluconolactonase: MHI61_31875, MHI61_32515.
* N-Succinyl-LL-2,6-diaminoheptanedioate <=> LL-2,6-Diaminoheptanedioate. N-Succinyl-LL-2,6-diaminoheptanedioate + H2O <=> Succinate + LL-2,6-Diaminoheptanedioate (R02734, EC 3.5.1.18). Catalysed by succinyl-diaminopimelate desuccinylase: dapE (MHI61_21605).
* LL-2,6-Diaminoheptanedioate <=> meso-2,6-Diaminoheptanedioate (R02735, EC 5.1.1.7). Catalysed by diaminopimelate epimerase: dapF (MHI61_24765).
* 2-Carboxy-2,5-dihydro-5-oxofuran-2-acetate <=> 3-Carboxy-cis,cis-muconate (R03307, EC 5.5.1.2). Catalysed by 3-carboxy-cis,cis-muconate cycloisomerase: MHI61_05205.
* 2,3,4,5-Tetrahydrodipicolinate <=> (2S,4S)-4-Hydroxy-2,3,4,5-tetrahydrodipicolinate. 2,3,4,5-Tetrahydrodipicolinate + NAD+ + H2O <=> (2S,4S)-4-Hydroxy-2,3,4,5-tetrahydrodipicolinate + NADH + H+ (R04198, EC 1.17.1.8). Catalysed by 4-hydroxy-tetrahydrodipicolinate reductase: dapB (MHI61_10460), dapB (MHI61_22905).
* 2,3,4,5-Tetrahydrodipicolinate <=> (2S,4S)-4-Hydroxy-2,3,4,5-tetrahydrodipicolinate. 2,3,4,5-Tetrahydrodipicolinate + NADP+ + H2O <=> (2S,4S)-4-Hydroxy-2,3,4,5-tetrahydrodipicolinate + NADPH + H+ (R04199, EC 1.17.1.8). Catalysed by 4-hydroxy-tetrahydrodipicolinate reductase: dapB.
* Protoanemonin <=> cis-Acetylacrylate. Protoanemonin + H2O <=> cis-Acetylacrylate (R05510, EC 3.1.1.45). Catalysed by carboxymethylenebutenolidase: MHI61_04490.
* 2,3,4,5-Tetrahydrodipicolinate <=> N-Succinyl-2-L-amino-6-oxoheptanedioate. Succinyl-CoA + 2,3,4,5-Tetrahydrodipicolinate + H2O <=> CoA + N-Succinyl-2-L-amino-6-oxoheptanedioate (R04365, EC 2.3.1.117). Catalysed by 2,3,4,5-tetrahydropyridine-2,6-dicarboxylate N-succinyltransferase: dapD (MHI61_21600).
* cis-4-Carboxymethylenebut-2-en-4-olide <=> 2-Maleylacetate. cis-4-Carboxymethylenebut-2-en-4-olide + H2O <=> 2-Maleylacetate (R03893, EC 3.1.1.45). Catalysed by carboxymethylenebutenolidase: MHI61_04490.
* 4-Chlorocatechol <=> 3-Chloro-cis,cis-muconate. 4-Chlorocatechol + Oxygen <=> 3-Chloro-cis,cis-muconate (R04258, EC 1.13.11.1). Catalysed by catechol 1,2-dioxygenase: MHI61_13840.
* cis-2-Chloro-4-carboxymethylenebut-2-en-1,4-olide <=> 2-Chloromaleylacetate. cis-2-Chloro-4-carboxymethylenebut-2-en-1,4-olide + H2O <=> 2-Chloromaleylacetate (R05511, EC 3.1.1.45). Catalysed by carboxymethylenebutenolidase: MHI61_04490.
* trans-4-Carboxymethylenebut-2-en-4-olide <=> 2-Maleylacetate. trans-4-Carboxymethylenebut-2-en-4-olide + H2O <=> 2-Maleylacetate (R06838, EC 3.1.1.45). Catalysed by carboxymethylenebutenolidase: MHI61_04490.
* Urea-1-carboxylate <=> CO2. Urea-1-carboxylate + H2O <=> 2 CO2 + 2 Ammonia (R00005, EC 3.5.1.54). Catalysed by allophanate hydrolase: atzF (MHI61_02410).
* 2,5-Dichloro-carboxymethylenebut-2-en-4-olide <=> 2,5-Dichloro-4-oxohex-2-enedioate. 2,5-Dichloro-carboxymethylenebut-2-en-4-olide + H2O <=> 2,5-Dichloro-4-oxohex-2-enedioate (R06835, EC 3.1.1.45). Catalysed by carboxymethylenebutenolidase: MHI61_04490.
* Phenylacetonitrile <=> 2-Phenylacetamide. Phenylacetonitrile + H2O <=> 2-Phenylacetamide (R07854, EC 4.2.1.84). Catalysed by nitrile hydratase subunit beta: nthB.
* Bromoxynil <=> 3,5-Dibromo-4-hydroxybenzamide. Bromoxynil + H2O <=> 3,5-Dibromo-4-hydroxybenzamide (R07780, EC 4.2.1.84). Catalysed by nitrile hydratase subunit beta: nthB.
* Benzonitrile <=> Benzamide. Benzonitrile + H2O <=> Benzamide (R05596, EC 4.2.1.84). Catalysed by nitrile hydratase subunit beta: nthB.
* 3-Fluorocatechol <=> 2-Fluoro-cis,cis-muconate. 3-Fluorocatechol + Oxygen <=> 2-Fluoro-cis,cis-muconate (R08114, EC 1.13.11.1). Catalysed by catechol 1,2-dioxygenase: MHI61_13840.
* 5-Fluoromuconolactone <=> 2-Maleylacetate. 5-Fluoromuconolactone + H2O <=> 2-Maleylacetate + Hydrofluoric acid (R08120, EC 3.1.1.45). Catalysed by carboxymethylenebutenolidase: MHI61_04490.
* 4-Fluorocatechol <=> 3-Fluoro-cis,cis-muconate. 4-Fluorocatechol + Oxygen <=> 3-Fluoro-cis,cis-muconate (R08115, EC 1.13.11.1). Catalysed by catechol 1,2-dioxygenase: MHI61_13840.
* 4-Fluoromuconolactone <=> 2-Maleylacetate. 4-Fluoromuconolactone + H2O <=> 2-Maleylacetate + Hydrofluoric acid (R08121, EC 3.1.1.45). Catalysed by carboxymethylenebutenolidase: MHI61_04490.
* Tetrachlorocatechol <=> Tetrachloro-cis,cis-muconate. Tetrachlorocatechol + Oxygen <=> Tetrachloro-cis,cis-muconate (R09134, EC 1.13.11.1). Catalysed by catechol 1,2-dioxygenase: MHI61_13840.
* 2,3,5-Trichlorodienelactone <=> 2,3,5-Trichloromaleylacetate. 2,3,5-Trichlorodienelactone + H2O <=> 2,3,5-Trichloromaleylacetate (R09136, EC 3.1.1.45). Catalysed by carboxymethylenebutenolidase: MHI61_04490.
* 3-Chloro-2-methyldienelactone <=> 3-Chloro-2-methylmaleylacetate. 3-Chloro-2-methyldienelactone + H2O <=> 3-Chloro-2-methylmaleylacetate (R09220, EC 3.1.1.45). Catalysed by carboxymethylenebutenolidase: MHI61_04490.
* 2-Chloro-5-methyl-cis-dienelactone <=> 2-Chloro-5-methylmaleylacetate. 2-Chloro-5-methyl-cis-dienelactone + H2O <=> 2-Chloro-5-methylmaleylacetate (R09222, EC 3.1.1.45). Catalysed by carboxymethylenebutenolidase: MHI61_04490.
* o-Methoxyphenol <=> Catechol. o-Methoxyphenol + [Reduced NADPH---hemoprotein reductase] + Oxygen <=> Catechol + [Oxidized NADPH---hemoprotein reductase] + Formaldehyde + H2O (R12301, EC 1.14.14.-). Catalysed by aromatic O-demethylase, cytochrome P450 subunit: MHI61_29860.

Modules complete in this genome
* Pentose phosphate pathway, oxidative phase, glucose-6P => ribulose-5P (M00006)
* Pentose phosphate pathway, non-oxidative phase, fructose-6P => ribose-5P (M00007)
* Entner-Doudoroff pathway, glucose-6P => glyceraldehyde-3P + pyruvate (M00008)
* Assimilatory nitrate reduction, nitrate => ammonia (M00531)
* CAM (Crassulacean acid metabolism), dark (M00168)
* Ectoine degradation, ectoine => aspartate (M00919)
